One carbon pool by folate in Solobacterium moorei
Subsystem of 102148.0 (lanl/friendlyNets), a genome-scale metabolic model of Solobacterium moorei. It holds 8 reactions and 4 genes.
The model file names no subsystems; reactions are grouped by the subsystem or pathway that their identifiers have in BiGG, VMH, KEGG or MetaCyc, so a group may be only a fragment of its pathway.

1. 5,10-methylenetetrahydrofolate:NADP+ oxidoreductase (rxn00907_c0), EC 1.5.1.5
   5-10-Methylenetetrahydrofolate + NADP <=> 5-10-Methenyltetrahydrofolate + NADPH  (cytosol)
   Genes: WP_118764944.1

2. 5,10-Methenyltetrahydrofolate 5-hydrolase(decyclizing) (rxn01211_c0), EC 3.5.4.9
   H2O + 5-10-Methenyltetrahydrofolate <=> 10-Formyltetrahydrofolate + H+  (cytosol)
   Genes: WP_118764944.1

3. rxn03005 (rxn03005_c0), EC 2.1.2.2
   N-Formyl-GAR + 2 H+ + Tetrahydrofolate <=> GAR + H2O + 5-10-Methenyltetrahydrofolate  (cytosol)
   Genes: purN [WP_028077352.1]

4. 5-Formyltetrahydrofolate cyclo-ligase (ADP-forming) (rxn01653_c0), EC 6.3.3.2
   5-Formyltetrahydrofolate + ATP => ADP + Phosphate + 5-10-Methenyltetrahydrofolate  (cytosol)
   Genes: WP_181978111.1

5. 5-methyltetrahydrofolate:NADP+ oxidoreductase (rxn00910_c0), EC 1.5.1.20
   NADPH + H+ + 5-10-Methylenetetrahydrofolate => NADP + 5-Methyltetrahydrofolate  (cytosol)

6. Dihydrofolate:NADP+ oxidoreductase (rxn01602_c0), EC 1.5.1.3
   Folate + NADPH + H+ => Dihydrofolate + NADP  (cytosol)

7. 5,6,7,8-Tetrahydrofolate:NADP+ oxidoreductase (rxn00686_c0), EC 1.5.1.3
   NADPH + H+ + Dihydrofolate => NADP + Tetrahydrofolate  (cytosol)

8. Formate:tetrahydrofolate ligase (ADP-forming) (rxn00690_c0), EC 6.3.4.3
   Tetrahydrofolate + ATP + Formate => ADP + Phosphate + 10-Formyltetrahydrofolate  (cytosol)
   Genes: WP_118764107.1